AGORA2 Bacteroides fragilis CL05T00C42: Galactose metabolism
Organism: Bacteroides fragilis CL05T00C42
9 reactions and 50 genes.

reaction | equation | compartment | EC | gene rule | PMID
DDPGALA: 2-dehydro-3-deoxy-6-phosphogalactonate aldolase | 2-Dehydro-3-deoxy-D-galactonate 6-phosphate ⇌ Glyceraldehyde 3-phosphate + Pyruvate | cytosol | 4.1.2.21 | WP_005790928.1 or HMPREF1079_RS10290 | -
KLGH: 3-Ketolactose galactohydrolase | 3-Ketolactose + H2O ⇌ 3-Keto-beta-D-galactose + beta D-glucose | cytosol | - | WP_005784059.1 or HMPREF1079_RS11775 or WP_005802026.1 or WP_005800559.1 or WP_005801518.1 or HMPREF1079_RS11195 or HMPREF1079_RS18920 or HMPREF1079_RS14040 or WP_005801930.1 or WP_005801278.1 or HMPREF1079_RS15420 or WP_032528284.1 or WP_005799121.1 or HMPREF1079_RS18960 or WP_005802858.1 or WP_005802743.1 or HMPREF1079_RS14510 or WP_005800415.1 or HMPREF1079_RS07480 or HMPREF1079_RS06850 or HMPREF1079_RS14045 or WP_005801284.1 or WP_005800624.1 or HMPREF1079_RS19305 or HMPREF1079_RS15440 or WP_005800626.1 or HMPREF1079_RS00575 or HMPREF1079_RS15010 or HMPREF1079_RS10490 or HMPREF1079_RS12350 or HMPREF1079_RS19290 or HMPREF1079_RS12330 or WP_005801437.1 or WP_005800556.1 or WP_005802154.1 or HMPREF1079_RS13010 or HMPREF1079_RS19955 or WP_005801684.1 | -
LACZ: b-galactosidase | H2O + Lactose → D-Galactose + D-glucose | cytosol | 3.2.1.23 | (HMPREF1079_RS12330 or WP_005801437.1 or WP_005800556.1 or WP_005802154.1 or HMPREF1079_RS19955 or WP_005801684.1 or HMPREF1079_RS13010 or HMPREF1079_RS15440 or HMPREF1079_RS15010 or HMPREF1079_RS00575 or WP_005800626.1 or HMPREF1079_RS12350 or HMPREF1079_RS10490 or HMPREF1079_RS19290 or WP_005802858.1 or HMPREF1079_RS18960 or HMPREF1079_RS14510 or WP_005802743.1 or HMPREF1079_RS06850 or HMPREF1079_RS14045 or WP_005801284.1 or WP_005800415.1 or HMPREF1079_RS07480 or HMPREF1079_RS19305 or WP_005800624.1 or HMPREF1079_RS11775 or WP_005784059.1 or WP_005801930.1 or WP_005801278.1 or HMPREF1079_RS15420 or WP_005800559.1 or WP_005802026.1 or HMPREF1079_RS11195 or WP_005801518.1 or HMPREF1079_RS18920 or HMPREF1079_RS14040 or WP_005799121.1 or WP_032528284.1) or (WP_032528284.1 or WP_005799121.1 or WP_005800559.1 or WP_005802026.1 or HMPREF1079_RS11195 or WP_005801518.1 or HMPREF1079_RS14040 or HMPREF1079_RS18920 or WP_005801278.1 or WP_005801930.1 or HMPREF1079_RS15420 or WP_005784059.1 or HMPREF1079_RS11775 or WP_005800624.1 or HMPREF1079_RS19305 or WP_005800415.1 or HMPREF1079_RS07480 or HMPREF1079_RS06850 or WP_005801284.1 or HMPREF1079_RS14045 or WP_005802743.1 or HMPREF1079_RS14510 or HMPREF1079_RS18960 or WP_005802858.1 or HMPREF1079_RS19290 or HMPREF1079_RS10490 or HMPREF1079_RS12350 or WP_005800626.1 or HMPREF1079_RS00575 or HMPREF1079_RS15010 or HMPREF1079_RS15440 or HMPREF1079_RS13010 or HMPREF1079_RS19955 or WP_005801684.1 or WP_005802154.1 or HMPREF1079_RS12330 or WP_005801437.1 or WP_005800556.1) | -
GALK: Galactokinase | ATP + D-Galactose → ADP + D-galactopyranose 1-phosphate + H+ | cytosol | 2.7.1.6 | WP_005800633.1 or HMPREF1079_RS18865 | -
UGLT: UDPglucose-Hexose-1-Phosphate Uridylyltransferase | D-galactopyranose 1-phosphate + UDPglucose ⇌ D-Glucose 1-phosphate + UDP-D-galactose(2-) | cytosol | 2.7.7.12 | - | -
GALU: UTP-Glucose-1-Phosphate Uridylyltransferase | D-Glucose 1-phosphate + H+ + UTP ⇌ Diphosphate + UDPglucose | cytosol | 2.7.7.9 | - | -
UDPG4E: UDPglucose 4-Epimerase | UDPglucose ⇌ UDP-D-galactose(2-) | cytosol | 5.1.3.2 | HMPREF1079_RS03165 or HMPREF1079_RS10555 or HMPREF1079_RS19750 or WP_005788767.1 or HMPREF1079_RS16250 or WP_005788150.1 or HMPREF1079_RS03060 | -
GALOX: Galactose oxidase | D-Galactose + H2O + O2 → D-Galactonate + Hydrogen peroxide + H+ | cytosol | - | WP_005802733.1 | -
GOOR: D-Galactose:oxygen 6-oxidoreductase | D-Galactose + O2 ⇌ D-galacto-Hexodialdose + Hydrogen peroxide | cytosol | - | WP_005802733.1 | -

Genes: WP_005790928.1, HMPREF1079_RS10290, WP_005800633.1, HMPREF1079_RS18865, WP_005802733.1, WP_005784059.1, HMPREF1079_RS11775, WP_005802026.1, WP_005800559.1, WP_005801518.1, HMPREF1079_RS11195, HMPREF1079_RS18920, HMPREF1079_RS14040, WP_005801930.1, WP_005801278.1, HMPREF1079_RS15420, WP_032528284.1, WP_005799121.1, HMPREF1079_RS18960, WP_005802858.1, WP_005802743.1, HMPREF1079_RS14510, WP_005800415.1, HMPREF1079_RS07480, HMPREF1079_RS06850, HMPREF1079_RS14045, WP_005801284.1, WP_005800624.1, HMPREF1079_RS19305, HMPREF1079_RS15440, WP_005800626.1, HMPREF1079_RS00575, HMPREF1079_RS15010, HMPREF1079_RS10490, HMPREF1079_RS12350, HMPREF1079_RS19290, HMPREF1079_RS12330, WP_005801437.1, WP_005800556.1, WP_005802154.1, HMPREF1079_RS13010, HMPREF1079_RS19955, WP_005801684.1, HMPREF1079_RS03165, HMPREF1079_RS10555, HMPREF1079_RS19750, WP_005788767.1, HMPREF1079_RS16250, WP_005788150.1, HMPREF1079_RS03060